AGORA2 Salmonella enterica subsp enterica serovar Montevideo str CT 02035278: Transport, periplasmatic (part 4 of 5)
Organism: Salmonella enterica subsp enterica serovar Montevideo str CT 02035278
1046 reactions.

reaction | equation | compartment | EC | gene rule | PMID
potassium diffusion extracellular to periplasm | potassium [extracellular space] <=> potassium [periplasm] | several | - | - | -
potassium transport via uniport reversible (facilitated diffusion), periplasmatic | potassium [periplasm] <=> potassium [cytosol] | several | - | - | -
potassium proton antiporter irreversible, periplasmatic | H+ [periplasm] + potassium [cytosol] => H+ [cytosol] + potassium [periplasm] | several | - | - | -
D-lactate diffusion extracellular to periplasm | D-lactate [extracellular space] <=> D-lactate [periplasm] | several | - | - | -
D-Lactate Transport via Proton Symport, periplasmatic | H+ [periplasm] + D-lactate [periplasm] <=> H+ [cytosol] + D-lactate [cytosol] | several | - | - | -
L-lactate diffusion extracellular to periplasm | L-lactate [extracellular space] <=> L-lactate [periplasm] | several | - | - | -
L-Lactate Reversible Transport via Proton Symport, periplasmatic | H+ [periplasm] + L-lactate [periplasm] <=> H+ [cytosol] + L-lactate [cytosol] | several | - | - | -
L-leucine diffusion extracellular to periplasm | L-leucine [extracellular space] <=> L-leucine [periplasm] | several | - | - | -
L-leucine transport via ABC system, periplasmatic | ATP [cytosol] + H2O [cytosol] + L-leucine [periplasm] => ADP [cytosol] + H+ [cytosol] + L-leucine [cytosol] + phosphate [cytosol] | several | - | - | -
L-leucine reversible transport via proton symport, periplasmatic | H+ [periplasm] + L-leucine [periplasm] <=> H+ [cytosol] + L-leucine [cytosol] | several | - | - | -
beta-glucuronidase reaction product export Losartan-E3174/ losartan-M6, periplasmatic | Losartan-E3174/ losartan-M6 [cytosol] => Losartan-E3174/ losartan-M6 [periplasm] | several | - | - | -
Losartan-E3174/ losartan-M6 diffusion extracellular to periplasm | Losartan-E3174/ losartan-M6 [extracellular space] <=> Losartan-E3174/ losartan-M6 [periplasm] | several | - | - | -
Losartan-N1-glucuronide diffusion extracellular to periplasm | Losartan-N1-glucuronide [extracellular space] <=> Losartan-N1-glucuronide [periplasm] | several | - | - | -
Glucuronate transport in via proton symport Losartan-N1-glucuronide, periplasmatic | H+ [periplasm] + Losartan-N1-glucuronide [periplasm] => H+ [cytosol] + Losartan-N1-glucuronide [cytosol] | several | - | - | -
Losartan-M4 (glucuronide derivative) diffusion extracellular to periplasm | Losartan-M4 (glucuronide derivative) [extracellular space] <=> Losartan-M4 (glucuronide derivative) [periplasm] | several | - | - | -
Glucuronate transport in via proton symport Losartan-M4 (glucuronide derivative), periplasmatic | H+ [periplasm] + Losartan-M4 (glucuronide derivative) [periplasm] => H+ [cytosol] + Losartan-M4 (glucuronide derivative) [cytosol] | several | - | - | -
Losartan-N2-glucuronide / Losartan-M7 diffusion extracellular to periplasm | Losartan-N2-glucuronide / Losartan-M7 [extracellular space] <=> Losartan-N2-glucuronide / Losartan-M7 [periplasm] | several | - | - | -
Glucuronate transport in via proton symport Losartan-N2-glucuronide / Losartan-M7, periplasmatic | H+ [periplasm] + Losartan-N2-glucuronide / Losartan-M7 [periplasm] => H+ [cytosol] + Losartan-N2-glucuronide / Losartan-M7 [cytosol] | several | - | - | -
beta-glucuronidase reaction product export Losartan, periplasmatic | Losartan [cytosol] => Losartan [periplasm] | several | - | - | -
Losartan diffusion extracellular to periplasm | Losartan [extracellular space] <=> Losartan [periplasm] | several | - | - | -
Maltohexaose diffusion extracellular to periplasm | Maltohexaose [extracellular space] <=> Maltohexaose [periplasm] | several | - | - | -
maltohexaose transport via ABC system, periplasmatic | ATP [cytosol] + H2O [cytosol] + Maltohexaose [periplasm] => ADP [cytosol] + H+ [cytosol] + Maltohexaose [cytosol] + phosphate [cytosol] | several | - | - | -
maltotriose diffusion extracellular to periplasm | maltotriose [extracellular space] <=> maltotriose [periplasm] | several | - | - | -
Maltotriose transport via ABC system, periplasmatic | ATP [cytosol] + H2O [cytosol] + maltotriose [periplasm] => ADP [cytosol] + H+ [cytosol] + maltotriose [cytosol] + phosphate [cytosol] | several | 3.6.3 | - | -
Maltose diffusion extracellular to periplasm | Maltose [extracellular space] <=> Maltose [periplasm] | several | - | - | -
maltose transport via ABC system, periplasmatic | ATP [cytosol] + H2O [cytosol] + Maltose [periplasm] => ADP [cytosol] + H+ [cytosol] + Maltose [cytosol] + phosphate [cytosol] | several | 3.6.3.19 | - | -
maltose transport via PEP:Pyr PTS, periplasmatic | Maltose [periplasm] + Phosphoenolpyruvate [cytosol] => Maltose 6-phosphate [cytosol] + Pyruvate [cytosol] | several | - | - | -
(S)-malate(2-) diffusion extracellular to periplasm | L-malate [extracellular space] <=> L-malate [periplasm] | several | - | - | -
na1[c]/malate symporter, periplasmatic | L-malate [periplasm] + Sodium [periplasm] <=> L-malate [cytosol] + Sodium [cytosol] | several | - | - | -
L-malate reversible transport via proton symport, periplasmatic | H+ [periplasm] + L-malate [periplasm] <=> H+ [cytosol] + L-malate [cytosol] | several | - | - | -
Malate transport via proton symport (2 H), periplasmatic | 2 H+ [periplasm] + L-malate [periplasm] => 2 H+ [cytosol] + L-malate [cytosol] | several | - | - | -
D-Mannose 6-phosphate diffusion extracellular to periplasm | D-Mannose 6-phosphate [extracellular space] <=> D-Mannose 6-phosphate [periplasm] | several | - | - | -
Mannose-6-phosphate transport via phosphate antiport, periplasmatic | D-Mannose 6-phosphate [periplasm] + 2 phosphate [cytosol] => D-Mannose 6-phosphate [cytosol] + 2 phosphate [periplasm] | several | - | - | -
mannotriose (beta-1,4) diffusion extracellular to periplasm | mannotriose (beta-1,4) [extracellular space] <=> mannotriose (beta-1,4) [periplasm] | several | - | - | -
mannotriose transport via ABC transporter, periplasmatic | ATP [cytosol] + H2O [cytosol] + mannotriose (beta-1,4) [periplasm] => ADP [cytosol] + H+ [cytosol] + mannotriose (beta-1,4) [cytosol] + phosphate [cytosol] | several | - | - | -
D-Mannose diffusion extracellular to periplasm | D-Mannose [extracellular space] <=> D-Mannose [periplasm] | several | - | - | -
mannose transport via ABC transporter, periplasmatic | ATP [cytosol] + H2O [cytosol] + D-Mannose [periplasm] => ADP [cytosol] + H+ [cytosol] + D-Mannose [cytosol] + phosphate [cytosol] | several | - | - | -
D-mannose transport via PEP:Pyr PTS, periplasmatic | D-Mannose [periplasm] + Phosphoenolpyruvate [cytosol] => D-Mannose 6-phosphate [cytosol] + Pyruvate [cytosol] | several | - | - | -
Midazolam-Glucuronide diffusion extracellular to periplasm | Midazolam-Glucuronide [extracellular space] <=> Midazolam-Glucuronide [periplasm] | several | - | - | -
Glucuronate transport in via proton symport Midazolam-glucuronide, periplasmatic | H+ [periplasm] + Midazolam-Glucuronide [periplasm] => H+ [cytosol] + Midazolam-Glucuronide [cytosol] | several | - | - | -
Midazolam Glucuronide diffusion extracellular to periplasm | Midazolam Glucuronide [extracellular space] <=> Midazolam Glucuronide [periplasm] | several | - | - | -
Glucuronate transport in via proton symport Midazolam Glucuronide, periplasmatic | H+ [periplasm] + Midazolam Glucuronide [periplasm] => H+ [cytosol] + Midazolam Glucuronide [cytosol] | several | - | - | -
beta-glucuronidase reaction product export Midazolam, periplasmatic | Midazolam [cytosol] => Midazolam [periplasm] | several | - | - | -
Midazolam diffusion extracellular to periplasm | Midazolam [extracellular space] <=> Midazolam [periplasm] | several | - | - | -
Melibiose diffusion extracellular to periplasm | Melibiose [extracellular space] <=> Melibiose [periplasm] | several | - | - | -
melibiose transport via ABC system (import), periplasmatic | ATP [cytosol] + H2O [cytosol] + Melibiose [periplasm] => ADP [cytosol] + H+ [cytosol] + Melibiose [cytosol] + phosphate [cytosol] | several | - | - | -
Melibiose transport in via symport, reversible, periplasmatic | H+ [periplasm] + Melibiose [periplasm] <=> H+ [cytosol] + Melibiose [cytosol] | several | - | - | -
methanol diffusion extracellular to periplasm | methanol [extracellular space] <=> methanol [periplasm] | several | - | - | -
Methanol Diffusion, periplasmatic | methanol [periplasm] <=> methanol [cytosol] | several | - | - | -
L-methionyl-L-alanine diffusion extracellular to periplasm | L-methionyl-L-alanine [extracellular space] <=> L-methionyl-L-alanine [periplasm] | several | - | - | -
L-methionyl-L-alanine transport via ABC system, periplasmatic | ATP [cytosol] + H2O [cytosol] + L-methionyl-L-alanine [periplasm] => ADP [cytosol] + H+ [cytosol] + L-methionyl-L-alanine [cytosol] + phosphate [cytosol] | several | - | - | -
L-methionine-R-sulfoxide diffusion extracellular to periplasm | L-methionine-R-sulfoxide [extracellular space] <=> L-methionine-R-sulfoxide [periplasm] | several | - | - | -
L-methionine R-oxide transport via ABC system, periplasmatic | ATP [cytosol] + H2O [cytosol] + L-methionine-R-sulfoxide [periplasm] => ADP [cytosol] + H+ [cytosol] + L-methionine-R-sulfoxide [cytosol] + phosphate [cytosol] | several | - | - | -
L-Methionine Sulfoxide diffusion extracellular to periplasm | L-Methionine Sulfoxide [extracellular space] <=> L-Methionine Sulfoxide [periplasm] | several | - | - | -
L-methionine S-oxide transport via ABC system, periplasmatic | ATP [cytosol] + H2O [cytosol] + L-Methionine Sulfoxide [periplasm] => ADP [cytosol] + H+ [cytosol] + L-Methionine Sulfoxide [cytosol] + phosphate [cytosol] | several | - | - | -
D-Methionine diffusion extracellular to periplasm | D-Methionine [extracellular space] <=> D-Methionine [periplasm] | several | - | - | -
D-methionine transport via ABC system, periplasmatic | ATP [cytosol] + H2O [cytosol] + D-Methionine [periplasm] => ADP [cytosol] + H+ [cytosol] + D-Methionine [cytosol] + phosphate [cytosol] | several | - | - | -
L-methionine diffusion extracellular to periplasm | L-methionine [extracellular space] <=> L-methionine [periplasm] | several | - | - | -
L-methionine transport via ABC system, periplasmatic | ATP [cytosol] + H2O [cytosol] + L-methionine [periplasm] => ADP [cytosol] + H+ [cytosol] + L-methionine [cytosol] + phosphate [cytosol] | several | - | - | -
magnesium diffusion extracellular to periplasm | magnesium [extracellular space] <=> magnesium [periplasm] | several | - | - | -
magnesium transport via ABC system, periplasmatic | ATP [cytosol] + H2O [cytosol] + magnesium [periplasm] => ADP [cytosol] + H+ [cytosol] + magnesium [cytosol] + phosphate [cytosol] | several | - | - | -
magnesium transport in/out via permease (no H+), periplasmatic | magnesium [cytosol] <=> magnesium [periplasm] | several | - | - | -
Misonidazole Glucuronide diffusion extracellular to periplasm | Misonidazole Glucuronide [extracellular space] <=> Misonidazole Glucuronide [periplasm] | several | - | - | -
Glucuronate transport in via proton symport Misonidazole Glucuronide, periplasmatic | H+ [periplasm] + Misonidazole Glucuronide [periplasm] => H+ [cytosol] + Misonidazole Glucuronide [cytosol] | several | - | - | -
beta-glucuronidase reaction product export Misonidazole, periplasmatic | Misonidazole [cytosol] => Misonidazole [periplasm] | several | - | - | -
Misonidazole diffusion extracellular to periplasm | Misonidazole [extracellular space] <=> Misonidazole [periplasm] | several | - | - | -
Menaquinone Secretion/ Uptake (Menaquinone 8), periplasmatic | Menaquinone 8 [cytosol] <=> Menaquinone 8 [periplasm] | several | - | - | -
Menaquinone 8 diffusion extracellular to periplasm | Menaquinone 8 [extracellular space] <=> Menaquinone 8 [periplasm] | several | - | - | -
Mn2+ diffusion extracellular to periplasm | Mn2+ [extracellular space] <=> Mn2+ [periplasm] | several | - | - | -
manganese transport via ABC system, periplasmatic | ATP [cytosol] + H2O [cytosol] + Mn2+ [periplasm] => ADP [cytosol] + H+ [cytosol] + Mn2+ [cytosol] + phosphate [cytosol] | several | - | - | -
manganese transport in via proton symport, periplasmatic | H+ [periplasm] + Mn2+ [periplasm] => H+ [cytosol] + Mn2+ [cytosol] | several | - | - | -
D-Mannitol diffusion extracellular to periplasm | D-Mannitol [extracellular space] <=> D-Mannitol [periplasm] | several | - | - | -
mannitol transport via PEP:Pyr PTS, periplasmatic | D-Mannitol [periplasm] + Phosphoenolpyruvate [cytosol] => D-Mannitol 1-phosphate [cytosol] + Pyruvate [cytosol] | several | - | - | -
Morphine 3-Glucuronide diffusion extracellular to periplasm | Morphine 3-Glucuronide [extracellular space] <=> Morphine 3-Glucuronide [periplasm] | several | - | - | -
Glucuronate transport in via proton symport Morphine 3-Glucuronide, periplasmatic | H+ [periplasm] + Morphine 3-Glucuronide [periplasm] => H+ [cytosol] + Morphine 3-Glucuronide [cytosol] | several | - | - | -
Morphine 6-Glucuronide diffusion extracellular to periplasm | Morphine 6-Glucuronide [extracellular space] <=> Morphine 6-Glucuronide [periplasm] | several | - | - | -
Glucuronate transport in via proton symport Morphine 6-Glucuronide, periplasmatic | H+ [periplasm] + Morphine 6-Glucuronide [periplasm] => H+ [cytosol] + Morphine 6-Glucuronide [cytosol] | several | - | - | -
beta-glucuronidase reaction product export Morphine, periplasmatic | Morphine [cytosol] => Morphine [periplasm] | several | - | - | -
Morphine diffusion extracellular to periplasm | Morphine [extracellular space] <=> Morphine [periplasm] | several | - | - | -
Metronidazole Beta-D-Glucuronide diffusion extracellular to periplasm | Metronidazole Beta-D-Glucuronide [extracellular space] <=> Metronidazole Beta-D-Glucuronide [periplasm] | several | - | - | -
Glucuronate transport in via proton symport Metronidazole Beta-D-Glucuronide, periplasmatic | H+ [periplasm] + Metronidazole Beta-D-Glucuronide [periplasm] => H+ [cytosol] + Metronidazole Beta-D-Glucuronide [cytosol] | several | - | - | -
beta-glucuronidase reaction product export Metronidazole, periplasmatic | Metronidazole [cytosol] => Metronidazole [periplasm] | several | - | - | -
Metronidazole diffusion extracellular to periplasm | Metronidazole [extracellular space] <=> Metronidazole [periplasm] | several | - | - | -
Sodium diffusion extracellular to periplasm | Sodium [extracellular space] <=> Sodium [periplasm] | several | - | - | -
sodium transport out via proton antiport, periplasmatic | H+ [periplasm] + Sodium [cytosol] => H+ [cytosol] + Sodium [periplasm] | several | - | - | -
Nitrosochloramphenicol diffusion extracellular to periplasm | Nitrosochloramphenicol [extracellular space] <=> Nitrosochloramphenicol [periplasm] | several | - | - | -
Transport of Ammonium ion, periplasmatic | Ammonium [periplasm] <=> Ammonium [cytosol] | several | - | - | -
Ammonium diffusion extracellular to periplasm | Ammonium [extracellular space] <=> Ammonium [periplasm] | several | - | - | -
nickel diffusion extracellular to periplasm | nickel [extracellular space] <=> nickel [periplasm] | several | - | - | -
nickel transport via ABC system, periplasmatic | ATP [cytosol] + H2O [cytosol] + nickel [periplasm] => ADP [cytosol] + H+ [cytosol] + nickel [cytosol] + phosphate [cytosol] | several | - | - | -
NMN diffusion extracellular to periplasm | NMN [extracellular space] <=> NMN [periplasm] | several | - | - | -
NMN permease, periplasmatic | NMN [periplasm] => NMN [cytosol] | several | - | - | -
Nitrite diffusion extracellular to periplasm | Nitrite [extracellular space] <=> Nitrite [periplasm] | several | - | - | -
nitrite transport in via proton symport, irreversible, periplasmatic | H+ [periplasm] + Nitrite [periplasm] => H+ [cytosol] + Nitrite [cytosol] | several | - | - | -
nitrate transport in via nitrite antiport, periplasmatic | Nitrite [cytosol] + Nitrate [periplasm] => Nitrite [periplasm] + Nitrate [cytosol] | several | - | - | -
Nitrate diffusion extracellular to periplasm | Nitrate [extracellular space] <=> Nitrate [periplasm] | several | - | - | -
nitrate transport in via proton symport, periplasmatic | H+ [periplasm] + Nitrate [periplasm] => H+ [cytosol] + Nitrate [cytosol] | several | - | - | -
Nisoldipine (M5) Glucuronide diffusion extracellular to periplasm | Nisoldipine (M5) Glucuronide [extracellular space] <=> Nisoldipine (M5) Glucuronide [periplasm] | several | - | - | -
Glucuronate transport in via proton symport Nisoldipine (M5) Glucuronide, periplasmatic | H+ [periplasm] + Nisoldipine (M5) Glucuronide [periplasm] => H+ [cytosol] + Nisoldipine (M5) Glucuronide [cytosol] | several | - | - | -
beta-glucuronidase reaction product export Nisoldipine (M5), periplasmatic | Nisoldipine (M5) [cytosol] => Nisoldipine (M5) [periplasm] | several | - | - | -
Nisoldipine (M5) diffusion extracellular to periplasm | Nisoldipine (M5) [extracellular space] <=> Nisoldipine (M5) [periplasm] | several | - | - | -
Norverapamil Glucuronide diffusion extracellular to periplasm | Norverapamil Glucuronide [extracellular space] <=> Norverapamil Glucuronide [periplasm] | several | - | - | -
Glucuronate transport in via proton symport Norverapamil Glucuronide, periplasmatic | H+ [periplasm] + Norverapamil Glucuronide [periplasm] => H+ [cytosol] + Norverapamil Glucuronide [cytosol] | several | - | - | -
Norverapamil diffusion extracellular to periplasm | Norverapamil [extracellular space] <=> Norverapamil [periplasm] | several | - | - | -
Nitrazepam, Benzalin, Neozepam diffusion extracellular to periplasm | Nitrazepam, Benzalin, Neozepam [extracellular space] <=> Nitrazepam, Benzalin, Neozepam [periplasm] | several | - | - | -
N-Hydroxylated Phenacetin Glucuronide diffusion extracellular to periplasm | N-Hydroxylated Phenacetin Glucuronide [extracellular space] <=> N-Hydroxylated Phenacetin Glucuronide [periplasm] | several | - | - | -
Glucuronate transport in via proton symport N-Hydroxylated Phenacetin Glucuronide, periplasmatic | N-Hydroxylated Phenacetin Glucuronide [periplasm] + H+ [periplasm] => N-Hydroxylated Phenacetin Glucuronide [cytosol] + H+ [cytosol] | several | - | - | -
beta-glucuronidase reaction product export N-Hydroxylated Phenacetin, periplasmatic | N-Hydroxylated Phenacetin [cytosol] => N-Hydroxylated Phenacetin [periplasm] | several | - | - | -
N-Hydroxylated Phenacetin diffusion extracellular to periplasm | N-Hydroxylated Phenacetin [extracellular space] <=> N-Hydroxylated Phenacetin [periplasm] | several | - | - | -
O2 transport in via diffusion, periplasmatic | O2 [periplasm] => O2 [cytosol] | several | - | - | -
O2 diffusion extracellular to periplasm | O2 [extracellular space] <=> O2 [periplasm] | several | - | - | -
Oxaloacetate diffusion extracellular to periplasm | Oxaloacetate [extracellular space] <=> Oxaloacetate [periplasm] | several | 5.3.2.2 | - | -
Oxaloacetate transport in via proton symport reversible, periplasmatic | H+ [periplasm] + Oxaloacetate [periplasm] <=> H+ [cytosol] + Oxaloacetate [cytosol] | several | - | - | -
octadecanoate (n-C18:0) diffusion extracellular to periplasm | octadecanoate (n-C18:0) [extracellular space] <=> octadecanoate (n-C18:0) [periplasm] | several | - | - | -
Octadecanoate transport via proton symport, periplasmatic | H+ [periplasm] + octadecanoate (n-C18:0) [periplasm] => H+ [cytosol] + octadecanoate (n-C18:0) [cytosol] | several | - | - | -
O-Desmethylepigalantamine Glucuronide diffusion extracellular to periplasm | O-Desmethylepigalantamine Glucuronide [extracellular space] <=> O-Desmethylepigalantamine Glucuronide [periplasm] | several | - | - | -
Glucuronate transport in via proton symport O-Desmethylepigalantamine Glucuronide, periplasmatic | H+ [periplasm] + O-Desmethylepigalantamine Glucuronide [periplasm] => H+ [cytosol] + O-Desmethylepigalantamine Glucuronide [cytosol] | several | - | - | -
beta-glucuronidase reaction product export O-Desmethylepigalantamine, periplasmatic | O-Desmethylepigalantamine [cytosol] => O-Desmethylepigalantamine [periplasm] | several | - | - | -
O-Desmethylepigalantamine diffusion extracellular to periplasm | O-Desmethylepigalantamine [extracellular space] <=> O-Desmethylepigalantamine [periplasm] | several | - | - | -
O-Desmethylgalantamine Glucuronide diffusion extracellular to periplasm | O-Desmethylgalantamine Glucuronide [extracellular space] <=> O-Desmethylgalantamine Glucuronide [periplasm] | several | - | - | -
Glucuronate transport in via proton symport O-Desmethylgalantamine Glucuronide, periplasmatic | H+ [periplasm] + O-Desmethylgalantamine Glucuronide [periplasm] => H+ [cytosol] + O-Desmethylgalantamine Glucuronide [cytosol] | several | - | - | -
beta-glucuronidase reaction product export O-Desmethylgalantamine, periplasmatic | O-Desmethylgalantamine [cytosol] => O-Desmethylgalantamine [periplasm] | several | - | - | -
O-Desmethylgalantamine diffusion extracellular to periplasm | O-Desmethylgalantamine [extracellular space] <=> O-Desmethylgalantamine [periplasm] | several | - | - | -
Etravarine Monohydroxylated Glucuronide (M7) diffusion extracellular to periplasm | Etravarine Monohydroxylated Glucuronide (M7) [extracellular space] <=> Etravarine Monohydroxylated Glucuronide (M7) [periplasm] | several | - | - | -
Glucuronate transport in via proton symport Etravarine Monohydroxylated Glucuronide (M7), periplasmatic | H+ [periplasm] + Etravarine Monohydroxylated Glucuronide (M7) [periplasm] => H+ [cytosol] + Etravarine Monohydroxylated Glucuronide (M7) [cytosol] | several | - | - | -
beta-glucuronidase reaction product export Etravarine Monohydroxylated (M1  M2  M3), periplasmatic | Etravarine Monohydroxylated (M1, M2, M3) [cytosol] => Etravarine Monohydroxylated (M1, M2, M3) [periplasm] | several | - | - | -
Etravarine Monohydroxylated (M1, M2, M3) diffusion extracellular to periplasm | Etravarine Monohydroxylated (M1, M2, M3) [extracellular space] <=> Etravarine Monohydroxylated (M1, M2, M3) [periplasm] | several | - | - | -
Phenobarbital O-Glucuronide diffusion extracellular to periplasm | Phenobarbital O-Glucuronide [extracellular space] <=> Phenobarbital O-Glucuronide [periplasm] | several | - | - | -
Glucuronate transport in via proton symport Phenobarbital O-Glucuronide, periplasmatic | H+ [periplasm] + Phenobarbital O-Glucuronide [periplasm] => H+ [cytosol] + Phenobarbital O-Glucuronide [cytosol] | several | - | - | -
beta-glucuronidase reaction product export P-Hydroxyphenobarbital, periplasmatic | P-Hydroxyphenobarbital [cytosol] => P-Hydroxyphenobarbital [periplasm] | several | - | - | -
P-Hydroxyphenobarbital diffusion extracellular to periplasm | P-Hydroxyphenobarbital [extracellular space] <=> P-Hydroxyphenobarbital [periplasm] | several | - | - | -
Oxalate secretion by diffusion, periplasmatic | oxalate(2-) [cytosol] => oxalate(2-) [periplasm] | several | - | - | -
oxalate(2-) diffusion extracellular to periplasm | oxalate(2-) [extracellular space] <=> oxalate(2-) [periplasm] | several | - | - | -
Lead diffusion extracellular to periplasm | Lead [extracellular space] <=> Lead [periplasm] | several | - | - | -
Lead (Pb+2) ABC transporter, periplasmatic | ATP [cytosol] + H2O [cytosol] + Lead [cytosol] => ADP [cytosol] + H+ [cytosol] + Lead [periplasm] + phosphate [cytosol] | several | - | - | -
p-Cresol diffusion extracellular to periplasm | p-Cresol [extracellular space] <=> p-Cresol [periplasm] | several | - | - | -
p-cresol transport via proton symport, periplasmatic | H+ [periplasm] + p-Cresol [periplasm] <=> H+ [cytosol] + p-Cresol [cytosol] | several | - | - | -
Protoheme diffusion extracellular to periplasm | Protoheme [extracellular space] <=> Protoheme [periplasm] | several | - | - | -
Heme transport via ABC system, periplasmatic | ATP [cytosol] + H2O [cytosol] + Protoheme [periplasm] => ADP [cytosol] + H+ [cytosol] + Protoheme [cytosol] + phosphate [cytosol] | several | - | - | -
L-phenylalanine diffusion extracellular to periplasm | L-phenylalanine [extracellular space] <=> L-phenylalanine [periplasm] | several | - | - | -
L-phenylalanine transport via proton symport, periplasmatic | H+ [periplasm] + L-phenylalanine [periplasm] => H+ [cytosol] + L-phenylalanine [cytosol] | several | - | - | -
Transport of L-Phenylalanine  via Diffusion, periplasmatic | L-phenylalanine [periplasm] <=> L-phenylalanine [cytosol] | several | - | - | -
3-(3-Hydroxyphenyl)Propionate Glucuronide diffusion extracellular to periplasm | 3-(3-Hydroxyphenyl)Propionate Glucuronide [extracellular space] <=> 3-(3-Hydroxyphenyl)Propionate Glucuronide [periplasm] | several | - | - | -
Glucuronate transport in via proton symport 3-(3-Hydroxyphenyl)Propionate Glucuronide, periplasmatic | H+ [periplasm] + 3-(3-Hydroxyphenyl)Propionate Glucuronide [periplasm] => H+ [cytosol] + 3-(3-Hydroxyphenyl)Propionate Glucuronide [cytosol] | several | - | - | -
beta-glucuronidase reaction product export 3-(3-hydroxyphenyl)propionate, periplasmatic | p-hydroxyphenylpropionic acid [cytosol] => p-hydroxyphenylpropionic acid [periplasm] | several | - | - | -
p-hydroxyphenylpropionic acid diffusion extracellular to periplasm | p-hydroxyphenylpropionic acid [extracellular space] <=> p-hydroxyphenylpropionic acid [periplasm] | several | - | - | -
Phenacetin Glucuronide diffusion extracellular to periplasm | Phenacetin Glucuronide [extracellular space] <=> Phenacetin Glucuronide [periplasm] | several | - | - | -
Glucuronate transport in via proton symport Phenacetin Glucuronide, periplasmatic | H+ [periplasm] + Phenacetin Glucuronide [periplasm] => H+ [cytosol] + Phenacetin Glucuronide [cytosol] | several | - | - | -
Pimelate diffusion extracellular to periplasm | Pimelate [extracellular space] <=> Pimelate [periplasm] | several | - | - | -
pimelate transport via diffusion, reversible, periplasmatic | Pimelate [periplasm] <=> Pimelate [cytosol] | several | - | - | -
phosphate transport via ABC system, periplasmatic | ATP [cytosol] + H2O [cytosol] + phosphate [periplasm] => ADP [cytosol] + H+ [cytosol] + 2 phosphate [cytosol] | several | - | - | -
PIt6b irreversible, periplasmatic | H+ [periplasm] + phosphate [periplasm] => H+ [cytosol] + phosphate [cytosol] | several | - | - | -
PIt7ir, periplasmatic | 3 Sodium [periplasm] + phosphate [periplasm] => 3 Sodium [cytosol] + phosphate [cytosol] | several | - | - | -
hydrogenphosphate diffusion extracellular to periplasm | phosphate [extracellular space] <=> phosphate [periplasm] | several | - | - | -
(R)-Pantothenate diffusion extracellular to periplasm | (R)-Pantothenate [extracellular space] <=> (R)-Pantothenate [periplasm] | several | - | - | -
Pantothenate sodium symporter, periplasmatic | Sodium [periplasm] + (R)-Pantothenate [periplasm] => Sodium [cytosol] + (R)-Pantothenate [cytosol] | several | - | - | -
Propionate transport via proton symport reversible, periplasmatic | H+ [cytosol] + Propionate [cytosol] <=> H+ [periplasm] + Propionate [periplasm] | several | - | - | -
propionate diffusion extracellular to periplasm | Propionate [extracellular space] <=> Propionate [periplasm] | several | - | - | -
Diphosphate export via proton symport, periplasmatic | H+ [cytosol] + Diphosphate [cytosol] => H+ [periplasm] + Diphosphate [periplasm] | several | - | - | -
Diphosphate diffusion extracellular to periplasm | Diphosphate [extracellular space] <=> Diphosphate [periplasm] | several | - | - | -
Phenylpropanoate diffusion extracellular to periplasm | Phenylpropanoate [extracellular space] <=> Phenylpropanoate [periplasm] | several | - | - | -
3-phenylpropionate transport via proton symport, reversible, periplasmatic | H+ [periplasm] + Phenylpropanoate [periplasm] <=> H+ [cytosol] + Phenylpropanoate [cytosol] | several | - | - | -
Probenecid Acyl Beta-D-Glucuronide diffusion extracellular to periplasm | Probenecid Acyl Beta-D-Glucuronide [extracellular space] <=> Probenecid Acyl Beta-D-Glucuronide [periplasm] | several | - | - | -
Glucuronate transport in via proton symport Probenecid Acyl Beta-D-Glucuronide, periplasmatic | H+ [periplasm] + Probenecid Acyl Beta-D-Glucuronide [periplasm] => H+ [cytosol] + Probenecid Acyl Beta-D-Glucuronide [cytosol] | several | - | - | -
beta-glucuronidase reaction product export Probenecid, periplasmatic | Probenecid [cytosol] => Probenecid [periplasm] | several | - | - | -
Probenecid diffusion extracellular to periplasm | Probenecid [extracellular space] <=> Probenecid [periplasm] | several | - | - | -
Prontosil Glucuronide diffusion extracellular to periplasm | Prontosil Glucuronide [extracellular space] <=> Prontosil Glucuronide [periplasm] | several | - | - | -
Glucuronate transport in via proton symport Prontosil Glucuronide, periplasmatic | H+ [periplasm] + Prontosil Glucuronide [periplasm] => H+ [cytosol] + Prontosil Glucuronide [cytosol] | several | - | - | -
beta-glucuronidase reaction product export Prontosil, periplasmatic | Prontosil [cytosol] => Prontosil [periplasm] | several | - | - | -
Prontosil diffusion extracellular to periplasm | Prontosil [extracellular space] <=> Prontosil [periplasm] | several | - | - | -
Propranolol Glucuronide diffusion extracellular to periplasm | Propranolol Glucuronide [extracellular space] <=> Propranolol Glucuronide [periplasm] | several | - | - | -
Glucuronate transport in via proton symport Propranolol Glucuronide, periplasmatic | H+ [periplasm] + Propranolol Glucuronide [periplasm] => H+ [cytosol] + Propranolol Glucuronide [cytosol] | several | - | - | -
beta-glucuronidase reaction product export Propranolol, periplasmatic | Propranolol [cytosol] => Propranolol [periplasm] | several | - | - | -
Propranolol diffusion extracellular to periplasm | Propranolol [extracellular space] <=> Propranolol [periplasm] | several | - | - | -
L-proline diffusion extracellular to periplasm | L-proline [extracellular space] <=> L-proline [periplasm] | several | - | - | -
Transport of Proline via Pat4, periplasmatic | L-proline [periplasm] <=> L-proline [cytosol] | several | - | - | -
L-proline transport via ABC system, periplasmatic | ATP [cytosol] + H2O [cytosol] + L-proline [periplasm] => ADP [cytosol] + H+ [cytosol] + phosphate [cytosol] + L-proline [cytosol] | several | - | - | -
L proline transport in via proton symport, periplasmatic | H+ [periplasm] + L-proline [periplasm] => H+ [cytosol] + L-proline [cytosol] | several | - | - | -
Na+/Proline-L Symporter, periplasmatic | Sodium [periplasm] + L-proline [periplasm] => Sodium [cytosol] + L-proline [cytosol] | several | - | - | -
Paroxetine Mii Glucuronide diffusion extracellular to periplasm | Paroxetine Mii Glucuronide [extracellular space] <=> Paroxetine Mii Glucuronide [periplasm] | several | - | - | -
Glucuronate transport in via proton symport Paroxetine Mii Glucuronide, periplasmatic | H+ [periplasm] + Paroxetine Mii Glucuronide [periplasm] => H+ [cytosol] + Paroxetine Mii Glucuronide [cytosol] | several | - | - | -
beta-glucuronidase reaction product export Paroxetine Mii, periplasmatic | Paroxetine Mii [cytosol] => Paroxetine Mii [periplasm] | several | - | - | -
Paroxetine Mii diffusion extracellular to periplasm | Paroxetine Mii [extracellular space] <=> Paroxetine Mii [periplasm] | several | - | - | -
Paroxetine Mi Glucuronide diffusion extracellular to periplasm | Paroxetine Mi Glucuronide [extracellular space] <=> Paroxetine Mi Glucuronide [periplasm] | several | - | - | -
Glucuronate transport in via proton symport Paroxetine Mi Glucuronide, periplasmatic | H+ [periplasm] + Paroxetine Mi Glucuronide [periplasm] => H+ [cytosol] + Paroxetine Mi Glucuronide [cytosol] | several | - | - | -
beta-glucuronidase reaction product export Paroxetine Mi, periplasmatic | Paroxetine Mi [cytosol] => Paroxetine Mi [periplasm] | several | - | - | -
Paroxetine Mi diffusion extracellular to periplasm | Paroxetine Mi [extracellular space] <=> Paroxetine Mi [periplasm] | several | - | - | -
Putrescine diffusion extracellular to periplasm | Putrescine [extracellular space] <=> Putrescine [periplasm] | several | - | - | -
Putrescine-ABC transport, periplasmatic | ATP [cytosol] + H2O [cytosol] + Putrescine [periplasm] => ADP [cytosol] + H+ [cytosol] + phosphate [cytosol] + Putrescine [cytosol] | several | 3.6.3.31 | - | -
putrescine transport in via proton symport, periplasmatic | H+ [periplasm] + Putrescine [periplasm] => H+ [cytosol] + Putrescine [cytosol] | several | - | - | -
pitavastatin-glucuronide diffusion extracellular to periplasm | pitavastatin-glucuronide [extracellular space] <=> pitavastatin-glucuronide [periplasm] | several | - | - | -
Glucuronate transport in via proton symport pitavastatin-glucuronide, periplasmatic | H+ [periplasm] + pitavastatin-glucuronide [periplasm] => H+ [cytosol] + pitavastatin-glucuronide [cytosol] | several | - | - | -
beta-glucuronidase reaction product export pitavastatin, periplasmatic | pitavastatin [cytosol] => pitavastatin [periplasm] | several | - | - | -
pitavastatin diffusion extracellular to periplasm | pitavastatin [extracellular space] <=> pitavastatin [periplasm] | several | - | - | -
pravastatin glucuronide diffusion extracellular to periplasm | pravastatin glucuronide [extracellular space] <=> pravastatin glucuronide [periplasm] | several | - | - | -
Glucuronate transport in via proton symport pravastatin glucuronide, periplasmatic | H+ [periplasm] + pravastatin glucuronide [periplasm] => H+ [cytosol] + pravastatin glucuronide [cytosol] | several | - | - | -
beta-glucuronidase reaction product export pravastatin, periplasmatic | pravastatin [cytosol] => pravastatin [periplasm] | several | - | - | -
pravastatin diffusion extracellular to periplasm | pravastatin [extracellular space] <=> pravastatin [periplasm] | several | - | - | -
pyruvate diffusion extracellular to periplasm | Pyruvate [extracellular space] <=> Pyruvate [periplasm] | several | - | - | -
Lactam N-Glucuronide Of R406 diffusion extracellular to periplasm | Lactam N-Glucuronide Of R406 [extracellular space] <=> Lactam N-Glucuronide Of R406 [periplasm] | several | - | - | -
Glucuronate transport in via proton symport Lactam N-Glucuronide Of R406, periplasmatic | H+ [periplasm] + Lactam N-Glucuronide Of R406 [periplasm] => H+ [cytosol] + Lactam N-Glucuronide Of R406 [cytosol] | several | - | - | -
beta-glucuronidase reaction product export R406, periplasmatic | R406 [cytosol] => R406 [periplasm] | several | - | - | -
R406 diffusion extracellular to periplasm | R406 [extracellular space] <=> R406 [periplasm] | several | - | - | -
Glucuronide R529 diffusion extracellular to periplasm | Glucuronide R529 [extracellular space] <=> Glucuronide R529 [periplasm] | several | - | - | -
Glucuronate transport in via proton symport Glucuronide R529, periplasmatic | H+ [periplasm] + Glucuronide R529 [periplasm] => H+ [cytosol] + Glucuronide R529 [cytosol] | several | - | - | -
beta-glucuronidase reaction product export R529, periplasmatic | R529 [cytosol] => R529 [periplasm] | several | - | - | -
R529 diffusion extracellular to periplasm | R529 [extracellular space] <=> R529 [periplasm] | several | - | - | -
regorafenib-N-?î?Ö-glucuronide diffusion extracellular to periplasm | regorafenib-N-ß-glucuronide [extracellular space] <=> regorafenib-N-ß-glucuronide [periplasm] | several | - | - | -
Glucuronate transport in via proton symport regorafenib-glucuronide, periplasmatic | H+ [periplasm] + regorafenib-N-ß-glucuronide [periplasm] => H+ [cytosol] + regorafenib-N-ß-glucuronide [cytosol] | several | - | - | -
beta-glucuronidase reaction product export regorafenib, periplasmatic | Regorafenib [cytosol] => Regorafenib [periplasm] | several | - | - | -
Regorafenib diffusion extracellular to periplasm | Regorafenib [extracellular space] <=> Regorafenib [periplasm] | several | - | - | -
Repaglinide Acyl-Beta-D-Glucuronide diffusion extracellular to periplasm | Repaglinide Acyl-Beta-D-Glucuronide [extracellular space] <=> Repaglinide Acyl-Beta-D-Glucuronide [periplasm] | several | - | - | -
Glucuronate transport in via proton symport Repaglinide Acyl-Beta-D-Glucuronide, periplasmatic | H+ [periplasm] + Repaglinide Acyl-Beta-D-Glucuronide [periplasm] => H+ [cytosol] + Repaglinide Acyl-Beta-D-Glucuronide [cytosol] | several | - | - | -
beta-glucuronidase reaction product export Repaglinide, periplasmatic | Repaglinide [cytosol] => Repaglinide [periplasm] | several | - | - | -
Repaglinide diffusion extracellular to periplasm | Repaglinide [extracellular space] <=> Repaglinide [periplasm] | several | - | - | -
Riboflavin diffusion extracellular to periplasm | Riboflavin [extracellular space] <=> Riboflavin [periplasm] | several | - | - | -
riboflavin transport in via proton symport reversible, periplasmatic | H+ [periplasm] + Riboflavin [periplasm] <=> H+ [cytosol] + Riboflavin [cytosol] | several | - | - | -
D-ribose diffusion extracellular to periplasm | D-ribose [extracellular space] <=> D-ribose [periplasm] | several | - | - | -
D-ribose transport via ABC system, periplasmatic | ATP [cytosol] + H2O [cytosol] + D-ribose [periplasm] => ADP [cytosol] + H+ [cytosol] + phosphate [cytosol] + D-ribose [cytosol] | several | 3.6.3.17 | - | -
D-ribose transport out via ABC system, periplasmatic | ATP [cytosol] + H2O [cytosol] + D-ribose [cytosol] => ADP [cytosol] + H+ [cytosol] + phosphate [cytosol] + D-ribose [periplasm] | several | - | - | -
L-Rhamnose diffusion extracellular to periplasm | L-Rhamnose [extracellular space] <=> L-Rhamnose [periplasm] | several | - | - | -
L-rhamnose transport via proton symport, periplasmatic | H+ [periplasm] + L-Rhamnose [periplasm] <=> H+ [cytosol] + L-Rhamnose [cytosol] | several | - | - | -
SKF 104557 Carbamyl Glucuronide diffusion extracellular to periplasm | SKF 104557 Carbamyl Glucuronide [extracellular space] <=> SKF 104557 Carbamyl Glucuronide [periplasm] | several | - | - | -
Glucuronate transport in via proton symport SKF 104557 Carbamyl Glucuronide, periplasmatic | H+ [periplasm] + SKF 104557 Carbamyl Glucuronide [periplasm] => H+ [cytosol] + SKF 104557 Carbamyl Glucuronide [cytosol] | several | - | - | -